Path2Models BMID000000140735: Benzoate degradation
Organism: Alicyclobacillus acidocaldarius subsp. acidocaldarius (strain ATCC 27009 / DSM 446 / 104-1A)
19 reactions and 18 genes.
The model assigns no subsystems; reactions are grouped by the KEGG pathway of their KEGG reaction, so a group may be only a fragment of its pathway. Arrows are two-way because the pipeline did not curate directions.

- CoA + acetoacetyl-CoA(4-) <-> 2 acetyl-CoA(4-) in the intracellular. Acetyl-CoA:acetyl-CoA C-acetyltransferase (EC 2.3.1.16, 2.3.1.9), encoded by Aaci_2058. KEGG R00238.
- CoA + 3-oxoadipyl-CoA(5-) <-> acetyl-CoA(4-) + succinyl-CoA(5-) in the intracellular. Succinyl-CoA:acetyl-CoA C-acyltransferase (EC 2.3.1.-, 2.3.1.16, 2.3.1.174), encoded by Aaci_1595. KEGG R00829.
- H(+) + NADH(2-) + acetyl-CoA(4-) <-> CoA + acetaldehyde + NAD(+) in the intracellular. acetaldehyde:NAD+ oxidoreductase (CoA-acetylating) (EC 1.2.1.10), encoded by Aaci_1620. KEGG R00228.
- pyruvate + acetaldehyde <-> 4-hydroxy-2-oxopentanoate in the intracellular. 4-hydroxy-2-oxopentanoate pyruvate-lyase (acetaldehyde-forming) (EC 4.1.3.39), encoded by Aaci_1619. KEGG R00750.
- H(+) + NADH(2-) + benzene + dioxygen <-> cis-1,2-dihydrobenzene-1,2-diol + NAD(+) in the intracellular. benzene,NADH:oxygene 1,2-oxidoreductase (EC 1.14.12.3), encoded by Aaci_0991. KEGG R03543.
- H(+) + NADH(2-) + 2-ketocyclohexane-1-carboxyl-CoA <-> 2-hydroxy-cyclohexane-1-carboxyl-CoA + NAD(+) in the intracellular. R05582 (EC 1.1.1.-), encoded by Aaci_1211. KEGG R05582.
- 2-Hydroxymuconate semialdehyde + H2O + NAD(+) <-> H(+) + NADH(2-) + (3E)-2-oxohex-3-enedioate in the intracellular. 2-Hydroxymuconate semialdehyde:NAD+ 6-oxidoreductase (EC 1.2.1.-, 1.2.1.32, 1.2.1.85), encoded by Aaci_1622. KEGG R02762.
- (3E)-2-oxohex-3-enedioate <-> (3E)-2-oxohex-3-enedioate in the intracellular. R03966 (EC 5.3.2.-, 5.3.2.6), encoded by Aaci_1617. KEGG R03966.
- H(+) + (3E)-2-oxohex-3-enedioate <-> CO(2) + 2-Hydroxy-2,4-pentadienoate in the intracellular. 4-Oxalocrotonate carboxy-lyase (EC 4.1.1.77), encoded by Aaci_1618. KEGG R02602.
- H2O + 2,3-dihydroxybenzenesulfonate + dioxygen <-> 2 H(+) + (3E)-2-oxohex-3-enedioate + HSO(3)(-) in the intracellular. 2,3-dihydroxybenzenesulfonate 2,3-dioxygenase (EC 1.13.11.2), encoded by Aaci_1615. KEGG R07795.
- H2O + 3,4-dihydroxybenzoate + NAD(+) <-> H(+) + NADH(2-) + 4-hydroxybenzoate + dioxygen in the intracellular. 4-hydroxybenzoate,NADH:oxygen oxidoreductase (3-hydroxylating) (EC 1.14.13.33), encoded by Aaci_1625. KEGG R01296.
- H2O + 3,4-dihydroxybenzoate + NADP(+) <-> H(+) + 4-hydroxybenzoate + dioxygen + NADPH in the intracellular. 4-hydroxybenzoate,NADPH:oxygen oxidoreductase (3-hydroxylating) (EC 1.14.13.2, 1.14.13.33), encoded by Aaci_1625. KEGG R01298.
- H(+) + 2-Hydroxymuconate semialdehyde <-> H(+) + catechol + dioxygen in the intracellular. Catechol:oxygen 2,3-oxidoreductase (decyclizing) (EC 1.13.11.2), encoded by Aaci_1615. KEGG R00816.
- (1E)-4-oxobut-1-ene-1,2,4-tricarboxylate + H2O <-> 2-hydroxy-4-oxobutane-1,2,4-tricarboxylate in the intracellular. R04399 (EC 4.2.1.-, 4.2.1.83), encoded by Aaci_1612. KEGG R04399, R04478.
- pyruvate + oxaloacetate <-> 2-hydroxy-4-oxobutane-1,2,4-tricarboxylate in the intracellular. 4-carboxy-4-hydroxy-2-oxoadipate oxaloacetate-lyase (pyruvate-forming) (EC 4.1.3.17, 4.1.3.-), encoded by Aaci_1611. KEGG R00350.
- 2 pyruvate <-> 4-hydroxy-4-methyl-2-oxoglutarate(2-) in the intracellular. 4-hydroxy-4-methyl-2-oxoglutarate pyruvate-lyase (pyruvate-forming) (EC 4.1.3.17), encoded by Aaci_1611. KEGG R00008.
- AH2 + cyclohex-1-ene-1-carboxyl-CoA <-> cyclohexane-1-carboxyl-CoA + an oxidized electron acceptor in the intracellular. R05619 (EC 1.3.-.-), encoded by Aaci_1209. KEGG R05619.
- diphosphate(3-) + AMP + cyclohexane-1-carboxyl-CoA <-> CoA + ATP + cyclohexanecarboxylate in the intracellular. R05620 (EC 6.2.1.-), encoded by Aaci_2400. KEGG R05620.
- H(+) + acetoacetyl-CoA(4-) + NADPH <-> (S)-3-hydroxybutanoyl-CoA(4-) + NADP(+) in the intracellular. (S)-3-Hydroxybutanoyl-CoA:NADP+ oxidoreductase (EC 1.1.1.157, 1.1.1.35), encoded by Aaci_1250 or Aaci_2065 or Aaci_1594. KEGG R01976.

Genes: Aaci_2058, Aaci_1619, Aaci_0991, Aaci_1625, Aaci_1612, Aaci_1611, Aaci_1211, Aaci_1209, Aaci_2400, Aaci_1250, Aaci_2065, Aaci_1594, Aaci_1595, Aaci_1615, Aaci_1617, Aaci_1622, Aaci_1618, Aaci_1620